Chlamydia_trachomatis_D/UW-3/CX_SEED_model (dengxiao01/model_contorl): Intracellular demand
Organism: Chlamydia trachomatis D/UW-3/CX
4 reactions.
The model file names no subsystems; reactions are grouped by the subsystem or pathway that their identifiers have in BiGG, VMH, KEGG or MetaCyc, so a group may be only a fragment of its pathway.

Boundary reactions, extracellular region, both ways: K(+); indole; folate; alpha,alpha-trehalose.